Model Exported from COBRA Toolbox (emilpaulitz/PCM): MetaCyc:L-tyrosine degradation I
Organism: an organism or community that the file does not name
11 reactions and 6 genes.

reaction | equation | compartment | EC | gene rule | PMID
R00734_EXP_1: L-tyrosine:2-oxoglutarate aminotransferase | alpha-Ketoglutarate, 2-Oxoglutarate + H+, proton + L-Tyrosine + 0.00417876 prot_P0DI07 → Glutamate + 3-(4-Hydroxyphenyl)pyruvate | chloroplast | 2.6.1.1, 2.6.1.9 | At1g71920 | -
R00734_REV_EXP_1: L-tyrosine:2-oxoglutarate aminotransferase (reversible) | Glutamate + 3-(4-Hydroxyphenyl)pyruvate + 0.0225682 prot_P0DI07 → alpha-Ketoglutarate, 2-Oxoglutarate + H+, proton + L-Tyrosine | chloroplast | 2.6.1.1, 2.6.1.9 | At1g71920 | -
R00734_EXP_2: L-tyrosine:2-oxoglutarate aminotransferase | alpha-Ketoglutarate, 2-Oxoglutarate + H+, proton + L-Tyrosine + 0.00456989 prot_Q9SIE1 → Glutamate + 3-(4-Hydroxyphenyl)pyruvate | chloroplast | 2.6.1.1, 2.6.1.9 | At2g22250 | -
R00734_REV_EXP_2: L-tyrosine:2-oxoglutarate aminotransferase (reversible) | Glutamate + 3-(4-Hydroxyphenyl)pyruvate + 0.0246806 prot_Q9SIE1 → alpha-Ketoglutarate, 2-Oxoglutarate + H+, proton + L-Tyrosine | chloroplast | 2.6.1.1, 2.6.1.9 | At2g22250 | -
R00734_EXP_3: L-tyrosine:2-oxoglutarate aminotransferase | alpha-Ketoglutarate, 2-Oxoglutarate + H+, proton + L-Tyrosine + 0.00446514 prot_P46248 → Glutamate + 3-(4-Hydroxyphenyl)pyruvate | chloroplast | 2.6.1.1, 2.6.1.9 | At4g31990 | -
R00734_REV_EXP_3: L-tyrosine:2-oxoglutarate aminotransferase (reversible) | Glutamate + 3-(4-Hydroxyphenyl)pyruvate + 0.0241149 prot_P46248 → alpha-Ketoglutarate, 2-Oxoglutarate + H+, proton + L-Tyrosine | chloroplast | 2.6.1.1, 2.6.1.9 | At4g31990 | -
R00734_EXP_4: L-tyrosine:2-oxoglutarate aminotransferase | alpha-Ketoglutarate, 2-Oxoglutarate + H+, proton + L-Tyrosine + 0.00417876 prot_B9DHD3 → Glutamate + 3-(4-Hydroxyphenyl)pyruvate | chloroplast | 2.6.1.1, 2.6.1.9 | At5g10330 | -
R00734_REV_EXP_4: L-tyrosine:2-oxoglutarate aminotransferase (reversible) | Glutamate + 3-(4-Hydroxyphenyl)pyruvate + 0.0225682 prot_B9DHD3 → alpha-Ketoglutarate, 2-Oxoglutarate + H+, proton + L-Tyrosine | chloroplast | 2.6.1.1, 2.6.1.9 | At5g10330 | -
R00734_EXP_5: L-tyrosine:2-oxoglutarate aminotransferase | alpha-Ketoglutarate, 2-Oxoglutarate + H+, proton + L-Tyrosine + 0.00438656 prot_P46644 → Glutamate + 3-(4-Hydroxyphenyl)pyruvate | chloroplast | 2.6.1.1, 2.6.1.9 | At5g11520 | -
R00734_REV_EXP_5: L-tyrosine:2-oxoglutarate aminotransferase (reversible) | Glutamate + 3-(4-Hydroxyphenyl)pyruvate + 0.0236905 prot_P46644 → alpha-Ketoglutarate, 2-Oxoglutarate + H+, proton + L-Tyrosine | chloroplast | 2.6.1.1, 2.6.1.9 | At5g11520 | -
R02521: 4-hydroxyphenylpyruvate:oxygen oxidoreductase (hydroxylating,decarboxylating); 1.13.11.27 | O2, oxygen + 3-(4-Hydroxyphenyl)pyruvate + 7.53333 prot_P93836 → Homogentisate + CO2, carbon dioxide | chloroplast | 1.13.11.27 | At1g06570 | -

Genes: At1g71920, At2g22250, At4g31990, At5g10330, At5g11520, At1g06570